De Novo Triacylglycerol Biosynthesis TG(14:1(9Z)/16:0/22:5(4Z,7Z,10Z,13Z,16Z)) (SMP0064413, PW065423)

Organism: Mus musculus
Category: Metabolic

Description:
A triglyceride (TG, triacylglycerol, TAG, or triacylglyceride) is an ester derived from glycerol and three fatty acids. Triglycerides are the main constituents of body fat in humans and other animals, as well as vegetable fat. They are also present in the blood to enable the bidirectional transference of adipose fat and blood glucose from the liver, and are a major component of human skin oils (Wikipedia). De novo biosynthesis of triglycerides is also known as the phosphatidic acid pathway, and it is mainly associated with the liver and adipose tissue. All membrane-localized enzymes are coloured dark green in the image. First, dihydroxyacetone phosphate (or glycerone phosphate) from glycolysis is used by the cytosolic enzyme glycerol-3-phosphate dehydrogenase [NAD(+)] to synthesize sn-glycerol 3-phosphate. Second, the mitochondrial outer membrane enzyme glycerol-3-phosphate acyltransferase esterifies an acyl-group to the sn-1 position of sn-glycerol 3-phosphate to form 1-acyl-sn-glycerol 3-phosphate (lysophosphatidic acid or LPA). The next three steps are localized to the endoplasmic reticulum membrane. The enzyme 1-acyl-sn-glycerol-3-phosphate acyltransferase converts LPA into phosphatidic acid (1,2-diacyl-sn-glycerol 3-phosphate) by esterifying an acyl-group to the sn-2 position of the glycerol backbone. Next, magnesium-dependent phosphatidate phosphatase catalyzes the conversion of phosphatidic acid into diacylglycerol. Last, the enzyme diacylglycerol O-acyltransferase synthesizes triacylglycerol from diacylglycerol and a fatty acyl-CoA.

Steps:
1. NADH + Dihydroxyacetone phosphate + Hydrogen Ion => NAD + Glycerol 3-phosphate; catalyst: Glycerol-3-phosphate dehydrogenase [NAD(+)], cytoplasmic (Gpd1)
2. Myristoleoyl-CoA + Glycerol 3-phosphate => Coenzyme A + LPA(14:1(9Z)/0:0); catalyst: Glycerol-3-phosphate acyltransferase 1, mitochondrial (Gpam)
3. Transport: LPA(14:1(9Z)/0:0) [Mitochondrial Outer Membrane] => LPA(14:1(9Z)/0:0) [Endoplasmic Reticulum Membrane]
4. Palmityl-CoA + LPA(14:1(9Z)/0:0) => Coenzyme A + PA(14:1(9Z)/16:0); catalyst: 1-acyl-sn-glycerol-3-phosphate acyltransferase beta (Agpat2)
5. Water + PA(14:1(9Z)/16:0) => Phosphate + DG(14:1(9Z)/16:0/0:0); catalyst: Phosphatidate phosphatase LPIN1 (Lpin1)
6. Osbondoyl-CoA + DG(14:1(9Z)/16:0/0:0) => Coenzyme A + TG(14:1(9Z)/16:0/22:5(4Z,7Z,10Z,13Z,16Z)); catalyst: Diacylglycerol O-acyltransferase 1 (Dgat1)

Linked pathways:
Glycolysis via Dihydroxyacetone phosphate

Proteins:
Diacylglycerol O-acyltransferase 1 (Dgat1, Q9Z2A7); Glycerol-3-phosphate acyltransferase 1, mitochondrial (Gpam, Q61586); Phosphatidate phosphatase LPIN1 (Lpin1, Q91ZP3); 1-acyl-sn-glycerol-3-phosphate acyltransferase beta (Agpat2, Q8K3K7); Glycerol-3-phosphate dehydrogenase [NAD(+)], cytoplasmic (Gpd1, P13707)

Metabolites:
Coenzyme A; DG(14:1(9Z)/16:0/0:0); Dihydroxyacetone phosphate; Glycerol 3-phosphate; Hydrogen Ion; LPA(14:1(9Z)/0:0); Myristoleoyl-CoA; NAD; NADH; Osbondoyl-CoA; PA(14:1(9Z)/16:0); Palmityl-CoA; Phosphate; TG(14:1(9Z)/16:0/22:5(4Z,7Z,10Z,13Z,16Z)); Water